One subsystem of P3_G1 (Mvgnu/glyclact), a genome-scale metabolic model of an organism or community that the file does not name: 8 reactions and 1 gene.
The model file names no subsystems; reactions are grouped by the subsystem or pathway that their identifiers have in BiGG, VMH, KEGG or MetaCyc, so a group may be only a fragment of its pathway.

1. 2 4 dienoyl CoA reductase
   2 trans 4 cis decadienoyl CoA + H+ + NADPH → Trans-Dec-2-enoyl-CoA + NADP+  (cytosol)
   Genes: GNFGEFAM_00400

2. 3R 3 Hydroxypentanoyl CoA reductase
   3-Hydroxypentoyl-CoA + NADP+ → 3 Oxopentanoyl CoA + H+ + NADPH  (cytosol)

3. 3 Oxopentanoyl CoA thiolase
   3 Oxopentanoyl CoA + CoA → Acetyl-CoA + Propanoyl-CoA  (cytosol)

4. Fatty acid oxidation (tetradecanoate)
   ATP + 7 CoA + 6 FAD + 6 H2O + 6 NAD+ + Tetradecanoate (n-C14:0) → 7 Acetyl-CoA + AMP + 6 FADH2 + 6 H+ + 6 NADH + Diphosphate  (cytosol)

5. FAO10
   ATP + 9 CoA + 7 FAD + 8 H2O + 8 NAD+ + Octadecenoate (n-C18:1) → 9 Acetyl-CoA + AMP + 7 FADH2 + 8 H+ + 8 NADH + Diphosphate  (cytosol)

6. FAO11
   ATP + 8 CoA + 6 FAD + 7 H2O + Hexadecenoate (n-C16:1) + 7 NAD+ → 8 Acetyl-CoA + AMP + 6 FADH2 + 7 H+ + 7 NADH + Diphosphate  (cytosol)

7. Fatty acid oxidation (octadecanoate)
   ATP + 9 CoA + 8 FAD + 8 H2O + 8 NAD+ + Octadecanoate (n-C18:0) → 9 Acetyl-CoA + AMP + 8 FADH2 + 8 H+ + 8 NADH + Diphosphate  (cytosol)

8. Fatty acid synthase  n C120, EC 2.3.1.85
   Decanoate (n-C10:0) + 3 H+ + Malonyl CoA + 2 NADPH → CO2 + CoA + Dodecanoate (n-C12:0) + H2O + 2 NADP+  (cytosol)

Subsystem: Fatty Acid Metabolism